AGORA2 Enterococcus faecalis M7: Valine, leucine, and isoleucine metabolism
Organism: Enterococcus faecalis M7
18 reactions and 11 genes.

1. (S)-2-methylbutanoyl-CoA:enzyme N6-(dihydrolipoyl)lysine S-(2-methylbutanoyl)transferase, EC 2.3.1.168
   2-methylbutanoyl-CoA(4-) + dihydrolipoamide <=> S-(2-Methylbutanoyl)-dihydrolipoamide + Coenzyme A  (cytosol)
   Genes: EFM7_RS12555
   MetaNetX MNXR80058

2. 3-methylbutanoyl-CoA:enzyme N6-(dihydrolipoyl)lysine, EC 2.3.1.168
   dihydrolipoamide + Isovaleryl-CoA <=> S-(2-Methylbutanoyl)-dihydrolipoamide + Coenzyme A  (cytosol)
   Genes: EFM7_RS12555
   MetaNetX MNXR80105

3. LPAMMBT2, EC 1.2.4.4
   2-Methyl-1-hydroxybutyl-TPP + lipoamide <=> S-(2-Methylbutanoyl)-dihydrolipoamide + Thiamine diphosphate  (cytosol)
   Genes: EFM7_RS12550 and EFM7_RS12545
   MetaNetX MNXR80309

4. Branched-chain alpha-keto acid dehydrogenase, E1 component, beta subunit (EC 1.2.4.4)
   3-methyl-2-oxobutanoate + proton + Thiamine diphosphate => 2-Methyl-1-hydroxypropyl-TPP + Carbon dioxide  (cytosol)
   Genes: EFM7_RS12550 and EFM7_RS12545
   MetaNetX MNXR75110

5. LPAMMPT, EC 1.2.4.4
   2-Methyl-1-hydroxypropyl-TPP + lipoamide <=> S-(2-Methylpropanoyl)-dihydrolipoamide + Thiamine diphosphate  (cytosol)
   Genes: EFM7_RS12550 and EFM7_RS12545
   MetaNetX MNXR80306

6. 2-methylpropanoyl-coa[c]:enzyme N6-(dihydrolipoyl)lysine, EC 2.3.1.168
   dihydrolipoamide + isobutyryl-CoA(4-) <=> S-(2-Methylpropanoyl)-dihydrolipoamide + Coenzyme A  (cytosol)
   Genes: EFM7_RS12555
   MetaNetX MNXR79575

7. 3 methyl 2 oxopentanoate decarboxylase, EC 1.2.4.4
   3-methyl-2-oxopentanoate + proton + Thiamine diphosphate => 2-Methyl-1-hydroxybutyl-TPP + Carbon dioxide  (cytosol)
   Genes: EFM7_RS12545 and EFM7_RS12550
   MetaNetX MNXR80308

8. 4-methyl-2-oxopentanoate decarboxylase, EC 1.2.4.4
   4-methyl-2-oxopentanoate + proton + Thiamine diphosphate => 3-Methyl-1-hydroxybutyl-TPP + Carbon dioxide  (cytosol)
   Genes: EFM7_RS12550 and EFM7_RS12545
   MetaNetX MNXR75112

9. LPAMMBT, EC 1.2.4.4
   3-Methyl-1-hydroxybutyl-TPP + lipoamide <=> S-(3-Methylbutanoyl)-dihydrolipoamide + Thiamine diphosphate  (cytosol)
   Genes: EFM7_RS12545 and EFM7_RS12550
   MetaNetX MNXR80307

10. pyruvatethiamin diphosphate acetaldehydetransferase, EC 2.2.1.6
   proton + Pyruvate + Thiamine diphosphate => Carbon dioxide + Hydroxy ethyl Thiamin diphosphate  (cytosol)
   Genes: EFM7_RS11970 or (EFM7_RS15445 and EFM7_RS15440) or WP_002357923.1
   MetaNetX MNXR73600

11. Lipoamide synthase, EC 1.2.4.1
   S-Acetyldihydrolipoamide + Thiamine diphosphate => Hydroxy ethyl Thiamin diphosphate + lipoamide  (cytosol)
   Genes: EFM7_RS15445 and EFM7_RS15440
   MetaNetX MNXR79609

12. acetolactate synthase, EC 2.2.1.6
   proton + 2 Pyruvate => (S)-2-Acetolactate + Carbon dioxide  (cytosol)
   Genes: WP_002357923.1
   MetaNetX MNXR68259

13. (2S)-alpha-Leucine 2,3-aminomutase
   L-leucine <=> (3R)-beta-Leucine  (cytosol)
   Genes: EFM7_RS14935

14. Isoleucine Transaminase, EC 2.6.1.42
   2-Oxoglutarate + L-isoleucine <=> 3-methyl-2-oxopentanoate + L-glutamate  (cytosol)
   Genes: 1111677.3.961_18.peg
   Rhea 24804; KEGG R02199; MetaNetX MNXR96228

15. Leucine Transaminase, EC 2.6.1.42, 2.6.1.6, 2.6.1.67
   2-Oxoglutarate + L-leucine <=> 4-methyl-2-oxopentanoate + L-glutamate  (cytosol)
   Genes: 1111677.3.961_18.peg
   Rhea 18324; KEGG R01090; MetaNetX MNXR96229

16. Valine Transaminase, EC 2.6.1.42, 2.6.1.6
   2-Oxoglutarate + L-valine <=> 3-methyl-2-oxobutanoate + L-glutamate  (cytosol)
   Genes: 1111677.3.961_18.peg
   KEGG R01214; MetaNetX MNXR96230

17. 2-Methylacetyl-CoA thiolase, EC 2.3.1.16
   2-methylacetoacetyl-CoA(4-) + Coenzyme A => Acetyl-CoA + Propanoyl-CoA  (cytosol)
   Genes: WP_002380235.1
   MetaNetX MNXR342

18. (2R,3S)-2-methylmalyl-CoA hydro-lyase (2-methylfumaryl-CoA-forming)
   L-erythro-3-Methylmalyl-CoA <=> Water + proton + Mesaconyl-CoA  (cytosol)
   Genes: WP_002357164.1